One subsystem of iDC1458 (SBGlab/introduccion_a_FLYCOP), a genome-scale metabolic model of an organism or community that the file does not name: 3 reactions and 5 genes.

reaction | equation | compartment | EC | gene rule | PMID
6 aminopenicillanic acid transport via outer membrane porin | 6 Aminopenicillanic acid [extracellular space] ⇌ 6 Aminopenicillanic acid [periplasm] | several | - | ECW_m0355 or ECW_m1039 or ECW_m1509 or ECW_m2416 | -
Penicillin Amidase | H2O + Penicillin_G ⇌ 6 Aminopenicillanic acid + Phenylacetic_acid | periplasm | 3.5.1.11 | ECW_m4700 | -
Penicillin transport via outer membrane porin | Penicillin_G [extracellular space] ⇌ Penicillin_G [periplasm] | several | - | ECW_m0355 or ECW_m1039 or ECW_m1509 or ECW_m2416 | -

Subsystem: penicillin breakdown